KBase model GCF_000019285.1: Ubiquinone and other terpenoid-quinone biosynthesis
Organism: Francisella philomiragia subsp. philomiragia ATCC 25017
14 reactions and 12 genes.
The model file names no subsystems; reactions are grouped by the subsystem or pathway that their identifiers have in BiGG, VMH, KEGG or MetaCyc, so a group may be only a fragment of its pathway.

reaction | equation | compartment | EC | gene rule | PMID
rxn00527_c0: L-Tyrosine:2-oxoglutarate aminotransferase | 2-Oxoglutarate + L-Tyrosine ⇌ L-Glutamate + p-hydroxyphenylpyruvate | cytosol | 2.6.1.1, 2.6.1.5, 2.6.1.57 | (FPHI_RS00060 and FPHI_RS05155 and FPHI_RS06760 and FPHI_RS02170 and FPHI_RS04535) or FPHI_RS00315 | -
rxn00966_c0: chorismate pyruvate-lyase (4-hydroxybenzoate-forming) | Chorismate → Pyruvate + 4-Hydroxybenzoate | cytosol | 4.1.3.40 | FPHI_RS02305 | -
rxn05034_c0: solanesyl-diphosphate:4-hydroxybenzoate nonaprenyltransferase | 4-Hydroxybenzoate + Solanesyl diphosphate ⇌ PPi + H+ + Nonaprenyl-4-hydroxybenzoate | cytosol | 2.5.1.39 | FPHI_RS02310 | -
rxn03893_c0: all-trans-octaprenyl-diphosphate:4-hydroxybenzoate 3-octaprenyltransferase | 4-Hydroxybenzoate + Farnesylfarnesylgeraniol → PPi + H+ + 3-Octaprenyl-4-hydroxybenzoate | cytosol | 2.5.1.-, 2.5.1.39 | FPHI_RS02310 | -
rxn03393_c0: 3-octaprenyl-4-hydroxybenzoate carboxy-lyase | H+ + 3-Octaprenyl-4-hydroxybenzoate → CO2 + 2-Octaprenylphenol | cytosol | 4.1.1.- | - | -
rxn03394_c0: rxn03394 | NADPH + O2 + H+ + 2-Octaprenylphenol → H2O + NADP + 2-Octaprenyl-6-hydroxyphenol | cytosol | 1.14.13.- | FPHI_RS01960 | -
rxn03395_c0: S-adenosyl-L-methionine:3-(all-trans-octaprenyl)benzene-1,2-diol 2-O-methyltransferase | S-Adenosyl-L-methionine + 2-Octaprenyl-6-hydroxyphenol ⇌ S-Adenosyl-homocysteine + H+ + 2-Octaprenyl-6-methoxyphenol | cytosol | 2.1.1.222 | FPHI_RS02570 | -
rxn11946_c0: 3-demethylubiquinone-9 3-o-methyltransferase | S-Adenosyl-L-methionine + 2-Octaprenyl-3-methyl-5-hydroxy-6-methoxy-1,4-benzoquinone ⇌ S-Adenosyl-homocysteine + H+ + Ubiquinone-8 | cytosol | 2.1.1.64 | FPHI_RS02570 | -
rxn01258_c0: Chorismate hydroxymutase | Chorismate → Isochorismate | cytosol | 5.4.4.2, 5.4.99.6 | - | -
rxn03397_c0 | S-Adenosyl-L-methionine + 2-Octaprenyl-6-methoxy-1,4-benzoquinone → S-Adenosyl-homocysteine + H+ + 2-Octaprenyl-3-methyl-6-methoxy-1,4-benzoquinone | cytosol | 2.1.1.201 | - | -
rxn04139_c0: 2-Octaprenyl-3-methyl-6-methoxy-1,4-benzoquinone ,NADPH2:oxygen oxidoreductase | NADPH + O2 + H+ + 2-Octaprenyl-3-methyl-6-methoxy-1,4-benzoquinone → H2O + NADP + 2-Octaprenyl-3-methyl-5-hydroxy-6-methoxy-1,4-benzoquinone | cytosol | 1.14.13.- | FPHI_RS07515 | -
rxn02832_c0: (1R,6R)-6-hydroxy-2-succinylcyclohexa-2,4-diene-1-carboxylate hydrolyase (2-succinylbenzoate-forming) | SHCHC → H2O + Succinylbenzoate | cytosol | 4.2.1.113 | - | -
rxn02831_c0: O-Succinylbenzoate:CoA ligase (AMP-forming) | ATP + CoA + Succinylbenzoate → PPi + AMP + H+ + Succinylbenzoyl-CoA | cytosol | 6.2.1.26 | FPHI_RS09280 | -
rxn02898_c0: O-Succinylbenzoyl-CoA 1,4-dihydroxy-2-naphthoate-lyase | Succinylbenzoyl-CoA → CoA + 1-4-Dihydroxy-2-naphthoate | cytosol | 4.1.3.36 | - | -